A KEGG organism pathway
Organism: Anaeromyxobacter oryzae (Prokaryotes > Bacteria > Myxococcota > Anaeromyxobacter) (part 5 of 7)
The steps and any description are KEGG's general ones. This genome's genes are matched to them by orthology.

## Further reactions
- Glycolate + Oxygen <=> Glyoxylate + Hydrogen peroxide (R00475, EC 1.1.3.15). Catalysed by glycolate dehydrogenase FAD-linked subunit: glcD (AMOR_47550), glcD-1 (AMOR_57920); glycolate dehydrogenase iron-sulfur subunit: glcF (AMOR_47570).
- Glyoxylate + L-Glutamate <=> 2-Oxoglutarate + Glycine. Glycine + 2-Oxoglutarate <=> Glyoxylate + L-Glutamate (R00372, EC 2.6.1.44). Catalysed by alanine-glyoxylate transaminase / serine-glyoxylate transaminase / serine-pyruvate transaminase: AMOR_43750.
- Glyoxylate <=> Glycine. L-Alanine + Glyoxylate <=> Pyruvate + Glycine (R00369, EC 2.6.1.44). Catalysed by alanine-glyoxylate transaminase / serine-glyoxylate transaminase / serine-pyruvate transaminase: AMOR_43750.
- L-Proline <=> L-Prolyl-[pcp]. L-Proline + Peptidyl-carrier protein + ATP <=> L-Prolyl-[pcp] + AMP + Diphosphate (R06746, EC 6.2.1.53). Catalysed by L-proline---[L-prolyl-carrier protein] ligase: AMOR_00680.
- L-Prolyl-[pcp] <=> Pyrrole-2-carbonyl-[pcp]. L-Prolyl-[pcp] + 2 Electron-transferring flavoprotein <=> Pyrrole-2-carbonyl-[pcp] + 2 Reduced electron-transferring flavoprotein (R06747, EC 1.3.8.14). Catalysed by L-prolyl-PCP dehydrogenase: AMOR_00670.
- Uridine <=> alpha-D-Ribose 1-phosphate. Uridine + Orthophosphate <=> Uracil + alpha-D-Ribose 1-phosphate (R01876, EC 2.4.2.2). Catalysed by pyrimidine-nucleoside phosphorylase: AMOR_32630; purine/pyrimidine-nucleoside phosphorylase: AMOR_01310.
- D-Ribulose 1-phosphate <=> Glycerone phosphate. D-Ribulose 1-phosphate <=> Glycerone phosphate + Glycolaldehyde (R12696, EC 4.1.2.17). Catalysed by L-fuculose-phosphate aldolase: AMOR_29400.
- 4-Hydroxybenzoate + all-trans-Polyprenyl diphosphate <=> 4-Hydroxy-3-polyprenylbenzoate. all-trans-Polyprenyl diphosphate + 4-Hydroxybenzoate <=> 4-Hydroxy-3-polyprenylbenzoate + Diphosphate (R05000, EC 2.5.1.39). Catalysed by 4-hydroxybenzoate polyprenyltransferase: ubiA (AMOR_20990).
- 4-Hydroxy-3-polyprenylbenzoate <=> 2-Polyprenylphenol. 2-Polyprenylphenol + CO2 <=> 4-Hydroxy-3-polyprenylbenzoate (R04985, EC 4.1.1.98). Catalysed by 4-hydroxy-3-polyprenylbenzoate decarboxylase: AMOR_20930; flavin prenyltransferase: ubiX.
- UDP-glucose <=> UDP-glucuronate. UDP-glucose + H2O + 2 NAD+ <=> UDP-glucuronate + 2 NADH + 2 H+ (R00286, EC 1.1.1.22). Catalysed by UDPglucose 6-dehydrogenase: ugd_1 (AMOR_10850), ugd_2 (AMOR_24510).
- D-Xylulose <=> D-Xylulose 5-phosphate. ATP + D-Xylulose <=> ADP + D-Xylulose 5-phosphate (R01639, EC 2.7.1.17). Catalysed by xylulokinase: dalK (AMOR_06230).
- Cob(II)yrinate a,c diamide <=> Adenosyl cobyrinate a,c diamide. 2 ATP + 2 Cob(II)yrinate a,c diamide + [Reduced NADPH---hemoprotein reductase] <=> 2 Triphosphate + 2 Adenosyl cobyrinate a,c diamide + [Oxidized NADPH---hemoprotein reductase] (R12184, EC 2.5.1.17). Catalysed by cob(I)alamin adenosyltransferase: AMOR_11880.
- trans-Cinnamate <=> cis-3-(3-Carboxyethenyl)-3,5-cyclohexadiene-1,2-diol. trans-Cinnamate + Oxygen + NADH + H+ <=> cis-3-(3-Carboxyethenyl)-3,5-cyclohexadiene-1,2-diol + NAD+ (R06783, EC 1.14.12.19). Catalysed by 3-phenylpropionate/trans-cinnamate dioxygenase ferredoxin reductase component: AMOR_20560.
- Phenylacetic acid <=> Phenylacetyl-CoA. ATP + Phenylacetic acid + CoA <=> AMP + Diphosphate + Phenylacetyl-CoA (R02539, EC 6.2.1.30). Catalysed by phenylacetate-CoA ligase: AMOR_25520, paaK-2 (AMOR_25540).
- 5-Carboxy-2-pentenoyl-CoA <=> (3S)-3-Hydroxyadipyl-CoA. 5-Carboxy-2-pentenoyl-CoA + H2O <=> (3S)-3-Hydroxyadipyl-CoA (R06942, EC 4.2.1.17). Catalysed by 3-hydroxyacyl-CoA dehydrogenase / enoyl-CoA hydratase / 3-hydroxybutyryl-CoA epimerase: fadJ.
- (3S)-3-Hydroxyadipyl-CoA <=> 3-Oxoadipyl-CoA. (3S)-3-Hydroxyadipyl-CoA + NAD+ <=> 3-Oxoadipyl-CoA + NADH + H+ (R06941, EC 1.1.1.157, 1.1.1.35). Catalysed by 3-hydroxybutyryl-CoA dehydrogenase: AMOR_55330; 3-hydroxyacyl-CoA dehydrogenase / enoyl-CoA hydratase / 3-hydroxybutyryl-CoA epimerase: fadJ.
- 3-Oxoadipyl-CoA <=> Succinyl-CoA. Succinyl-CoA + Acetyl-CoA <=> CoA + 3-Oxoadipyl-CoA (R00829, EC 2.3.1.16). Catalysed by acetyl-CoA acyltransferase: AMOR_05010, fadI.
- 3,4-Dihydroxy-L-phenylalanine <=> 4,5-seco-Dopa. 3,4-Dihydroxy-L-phenylalanine + Oxygen <=> 4,5-seco-Dopa (R08836, EC 1.13.11.-). Catalysed by 4,5-DOPA dioxygenase extradiol: AMOR_17650.
- (Z)-But-2-ene-1,2,3-tricarboxylate <=> (2S,3R)-3-Hydroxybutane-1,2,3-tricarboxylate. (2S,3R)-3-Hydroxybutane-1,2,3-tricarboxylate <=> (Z)-But-2-ene-1,2,3-tricarboxylate + H2O (R04425, EC 4.2.1.99). Catalysed by aconitate hydratase 2 / 2-methylisocitrate dehydratase: acnB; aconitate hydratase A / 2-methylisocitrate dehydratase: AMOR_15750.
- Oxaloacetate <=> L-Aspartate. L-Aspartate + 2-Oxoglutarate <=> Oxaloacetate + L-Glutamate (R00355, EC 2.6.1.1). Catalysed by aspartate aminotransferase: AMOR_41840.
- Coenzyme M 7-mercaptoheptanoylthreonine-phosphate heterodisulfide <=> Coenzyme B + Coenzyme M. Coenzyme B + Coenzyme M + 2 Reduced ferredoxin + 2 H+ <=> Coenzyme M 7-mercaptoheptanoylthreonine-phosphate heterodisulfide + 2 Oxidized ferredoxin + 2 Hydrogen (R11943, EC 1.8.98.5). Catalysed by F420-non-reducing hydrogenase large subunit: AMOR_22710.
- N-Acetyl-L-citrulline <=> L-Citrulline. N-Acetyl-L-citrulline + H2O <=> Acetate + L-Citrulline (R09107, EC 3.5.1.16). Catalysed by acetylornithine deacetylase: AMOR_32120.
- Anthraniloyl-CoA <=> 2-Methylquinolin-4-ol. Anthraniloyl-CoA + 2 Malonyl-CoA <=> 2-Methylquinolin-4-ol + 3 CO2 + 3 CoA (R12049, EC 2.3.1.-). Catalysed by acyl carrier protein: acpP (AMOR_48690).
- Indoleglycerol phosphate <=> Indole. Indoleglycerol phosphate <=> Indole + D-Glyceraldehyde 3-phosphate (R02340, EC 4.2.1.20). Catalysed by tryptophan synthase alpha chain: trpA; tryptophan synthase beta chain: trpB_2; tryptophan synthase beta chain: trpB_1.
- Nitrogen <=> Ammonia. 16 ATP + Nitrogen + 8 Reduced ferredoxin + 8 H+ + 16 H2O <=> 16 Orthophosphate + 16 ADP + 8 Oxidized ferredoxin + 2 Ammonia + Hydrogen (R05185, EC 1.18.6.1). Catalysed by nitrogenase molybdenum-iron protein alpha chain: nifD (AMOR_47980); nitrogenase iron protein NifH: nifH_1 (AMOR_13840), nifH_2 (AMOR_47970); nitrogenase molybdenum-iron protein beta chain: nifK (AMOR_47990).
- Nitric oxide <=> Nitrous oxide. 2 Nitric oxide + 2 Ferrocytochrome c + 2 H+ <=> Nitrous oxide + 2 Ferricytochrome c + H2O (R00294, EC 1.7.2.5). Catalysed by nitric oxide reductase subunit B: norB (AMOR_08840), AMOR_16300, AMOR_52580.
- Acetate <=> Acetyl-CoA. ATP + Acetate + CoA <=> AMP + Diphosphate + Acetyl-CoA (R00235, EC 6.2.1.1). Catalysed by acetyl-CoA synthetase: AMOR_12510, AMOR_12570, AMOR_38540, AMOR_50450.
- 5,10-Methylenetetrahydrofolate <=> 5-Methyltetrahydrofolate. 5-Methyltetrahydrofolate + NAD+ <=> 5,10-Methylenetetrahydrofolate + NADH + H+ (R07168, EC 1.5.1.54). Catalysed by methylenetetrahydrofolate reductase (NADH): AMOR_49530.
- Thiamin monophosphate <=> Thiamine. Thiamin monophosphate + H2O <=> Thiamine + Orthophosphate (R02135, EC 3.1.3.100). Catalysed by ribosome biogenesis GTPase / thiamine phosphate phosphatase: rsgA (AMOR_46860).
- L-Tryptophan <=> Tryptamine. L-Tryptophan <=> Tryptamine + CO2 (R00685, EC 4.1.1.105, 4.1.1.28). Catalysed by aromatic-L-amino-acid/L-tryptophan decarboxylase: AMOR_06780, AMOR_44450.
- (S)-Malate <=> Glyoxylate. (S)-Malate + CoA <=> Acetyl-CoA + H2O + Glyoxylate (R00472, EC 2.3.3.9). Catalysed by malate synthase: AMOR_19650.
- L-Threonine <=> 2-Oxobutanoate. L-Threonine <=> 2-Oxobutanoate + Ammonia (R00996, EC 4.3.1.19). Catalysed by threonine dehydratase: AMOR_11510.
- L-Cystathionine <=> L-Cysteine. L-Cystathionine + H2O <=> L-Cysteine + Ammonia + 2-Oxobutanoate (R01001, EC 4.4.1.1). Catalysed by cystathionine gamma-lyase: metB_2 (AMOR_27150).
- 7,8-Dihydroneopterin 3'-triphosphate <=> 6-Pyruvoyltetrahydropterin. 7,8-Dihydroneopterin 3'-triphosphate <=> 6-Pyruvoyltetrahydropterin + Triphosphate (R04286, EC 4.2.3.12). Catalysed by 6-pyruvoyltetrahydropterin/6-carboxytetrahydropterin synthase: AMOR_07690, AMOR_57950.
- L-Tyrosine <=> Tyramine. L-Tyrosine <=> Tyramine + CO2 (R00736, EC 4.1.1.28). Catalysed by aromatic-L-amino-acid/L-tryptophan decarboxylase: AMOR_06780, AMOR_44450.
- Ammonia <=> L-Glutamine. ATP + L-Glutamate + Ammonia <=> ADP + Orthophosphate + L-Glutamine (R00253, EC 6.3.1.2). Catalysed by glutamine synthetase: glnA (AMOR_23880).
- (2R)-3-Sulfolactate <=> 3-Sulfopyruvate. (2R)-3-Sulfolactate + NAD+ <=> 3-Sulfopyruvate + NADH + H+ (R07136, EC 1.1.1.37). Catalysed by malate dehydrogenase: mdh_1, mdh_2.
- LysW-gamma-L-alpha-aminoadipyl 6-phosphate <=> LysW-gamma-L-alpha-aminoadipate 6-semialdehyde. LysW-gamma-L-alpha-aminoadipyl 6-phosphate + NADPH + H+ <=> LysW-gamma-L-alpha-aminoadipate 6-semialdehyde + NADP+ + Orthophosphate (R09777, EC 1.2.1.103). Catalysed by [amino group carrier protein]-6-phospho-L-2-aminoadipate/5-phospho-L-glutamate reductase: argC_1 (AMOR_27130).
- D-Glyceraldehyde <=> D-Glycerate. D-Glyceraldehyde + H2O + Oxidized ferredoxin <=> D-Glycerate + H+ + Reduced ferredoxin (R08571, EC 1.2.7.5). Catalysed by aldehyde:ferredoxin oxidoreductase: AMOR_45560.
- Propanoyl-CoA <=> Propenoyl-CoA. Electron-transferring flavoprotein + Propanoyl-CoA <=> Reduced electron-transferring flavoprotein + Propenoyl-CoA (R04432, EC 1.3.8.1). Catalysed by butyryl-CoA dehydrogenase: mmgC, AMOR_55310.
- 3-Oxopropanoate <=> Acetyl-CoA. 3-Oxopropanoate + CoA + NAD+ <=> Acetyl-CoA + CO2 + NADH + H+ (R00705, EC 1.2.1.18, 1.2.1.27). Catalysed by malonate-semialdehyde dehydrogenase (acetylating) / methylmalonate-semialdehyde dehydrogenase: mmsA-1_1 (AMOR_14800), mmsA-1_2 (AMOR_43880).
- 3-Oxopropanoate <=> Acetyl-CoA. 3-Oxopropanoate + CoA + NADP+ <=> Acetyl-CoA + CO2 + NADPH + H+ (R00706, EC 1.2.1.18). Catalysed by malonate-semialdehyde dehydrogenase (acetylating) / methylmalonate-semialdehyde dehydrogenase: mmsA-1_1, mmsA-1_2.
- LysW-L-glutamyl 5-phosphate <=> LysW-L-glutamate 5-semialdehyde. LysW-L-glutamyl 5-phosphate + NADPH + H+ <=> LysW-L-glutamate 5-semialdehyde + NADP+ + Orthophosphate (R10931, EC 1.2.1.106). Catalysed by [amino group carrier protein]-6-phospho-L-2-aminoadipate/5-phospho-L-glutamate reductase: argC_1.
- Nitrate <=> Nitrite. 2 Ferrocytochrome + Nitrate <=> 2 Ferricytochrome + Nitrite + H2O (R03071, EC 1.9.6.1). Catalysed by nitrate reductase (cytochrome): napA.
- Acetoacetate <=> (R)-3-Hydroxybutanoate. (R)-3-Hydroxybutanoate + NAD+ <=> Acetoacetate + NADH + H+ (R01361, EC 1.1.1.30). Catalysed by 3-hydroxybutyrate dehydrogenase: AMOR_17390.
- L-Arginine <=> N2-Succinyl-L-arginine. Succinyl-CoA + L-Arginine <=> CoA + N2-Succinyl-L-arginine (R00832, EC 2.3.1.109). Catalysed by arginine N-succinyltransferase: astA (AMOR_27200).
- L-Serine <=> Pyruvate. L-Serine <=> Pyruvate + Ammonia (R00220, EC 4.3.1.17, 4.3.1.19). Catalysed by L-serine dehydratase: sdaA (AMOR_35400); threonine dehydratase: AMOR_11510.
- 8-Amino-7-(carboxyamino)nonanoate <=> Dethiobiotin. 8-Amino-7-(carboxyamino)nonanoate + ATP <=> Dethiobiotin + ADP + Orthophosphate (R12934, EC 6.3.3.3). Catalysed by dethiobiotin synthetase: bioD.
- CDP-3,6-dideoxy-D-glucose <=> CDP-3,6-dideoxy-D-mannose (R04266, EC 5.1.3.10). Catalysed by CDP-paratose 2-epimerase: AMOR_10810.
- L-Glutamate + L-Cysteine <=> gamma-L-Glutamyl-L-cysteine. ATP + L-Glutamate + L-Cysteine <=> ADP + Orthophosphate + gamma-L-Glutamyl-L-cysteine (R00894, EC 6.3.2.2). Catalysed by glutamate---cysteine ligase: gshA (AMOR_17260).
- L-Histidine <=> Hercynine. L-Histidine + 3 S-Adenosyl-L-methionine + H+ <=> Hercynine + 3 S-Adenosyl-L-homocysteine (R01169, EC 2.1.1.44). Catalysed by L-histidine Nalpha-methyltransferase: AMOR_52630.
- 1D-myo-Inositol 3-phosphate <=> myo-Inositol. 1D-myo-Inositol 3-phosphate + H2O <=> myo-Inositol + Orthophosphate (R01187, EC 3.1.3.25). Catalysed by myo-inositol-1(or 4)-monophosphatase: hisN (AMOR_38630).
- D-arabino-Hex-3-ulose 6-phosphate <=> D-Fructose 6-phosphate (R05339, EC 5.3.1.27). Catalysed by 6-phospho-3-hexuloisomerase: AMOR_02900.
- 5-Hydroxy-L-tryptophan <=> Serotonin. 5-Hydroxy-L-tryptophan <=> Serotonin + CO2 (R02701, EC 4.1.1.28). Catalysed by aromatic-L-amino-acid/L-tryptophan decarboxylase: AMOR_06780, AMOR_44450.
- 3,4-Dihydroxy-L-phenylalanine <=> Dopamine. 3,4-Dihydroxy-L-phenylalanine <=> Dopamine + CO2 (R02080, EC 4.1.1.28). Catalysed by aromatic-L-amino-acid/L-tryptophan decarboxylase: AMOR_06780, AMOR_44450.
- UDP-alpha-D-galactose <=> UDP-glucose. UDP-glucose <=> UDP-alpha-D-galactose (R00291, EC 5.1.3.2). Catalysed by UDP-glucose 4-epimerase: AMOR_20310, AMOR_57800.
- (S)-1-Pyrroline-5-carboxylate <=> L-Proline. L-Proline + NAD+ <=> (S)-1-Pyrroline-5-carboxylate + NADH + H+ (R01248, EC 1.5.1.2). Catalysed by pyrroline-5-carboxylate reductase: proC.
- Sedoheptulose 7-phosphate <=> D-glycero-alpha-D-manno-Heptose 7-phosphate (R09769, EC 5.3.1.28). Catalysed by D-sedoheptulose 7-phosphate isomerase: gmhA.
- N-Acetylmuramate <=> N-Acetylmuramic acid alpha-1-phosphate. N-Acetylmuramate + ATP <=> N-Acetylmuramic acid alpha-1-phosphate + ADP (R11024, EC 2.7.1.221). Catalysed by N-acetylmuramate 1-kinase: AMOR_16140.
- Succinate semialdehyde <=> Succinate. Succinate semialdehyde + NAD+ + H2O <=> Succinate + NADH + H+ (R00713, EC 1.2.1.16). Catalysed by succinate-semialdehyde dehydrogenase / glutarate-semialdehyde dehydrogenase: AMOR_43250.
- Succinate semialdehyde <=> Succinate. Succinate semialdehyde + NADP+ + H2O <=> Succinate + NADPH + H+ (R00714, EC 1.2.1.16, 1.2.1.79). Catalysed by succinate-semialdehyde dehydrogenase / glutarate-semialdehyde dehydrogenase: AMOR_43250.
- Fe-coproporphyrin III <=> Heme. Fe-coproporphyrin III + 2 S-Adenosyl-L-methionine <=> Heme + 2 CO2 + 2 5'-Deoxyadenosine + 2 L-Methionine (R12002, EC 1.3.98.6). Catalysed by AdoMet-dependent heme synthase: AMOR_10410.
- L-Arogenate <=> L-Phenylalanine. L-Arogenate <=> L-Phenylalanine + H2O + CO2 (R00691, EC 4.2.1.51). Catalysed by prephenate dehydratase: AMOR_56300; chorismate mutase / prephenate dehydratase: pheA.
- L-Glutamate 5-semialdehyde <=> L-Glutamate. L-Glutamate 5-semialdehyde + NADP+ + H2O <=> L-Glutamate + NADPH + H+ (R13148, EC 1.2.1.88). Catalysed by 1-pyrroline-5-carboxylate dehydrogenase: pruA (AMOR_35030).
- Nitrate <=> Nitrite. Nitrate + Hydroquinone <=> Nitrite + Quinone + H2O (R09497, EC 1.7.5.1). Catalysed by nitrate reductase / nitrite oxidoreductase, alpha subunit: AMOR_02660, narG; nitrate reductase / nitrite oxidoreductase, beta subunit: AMOR_02670, narH.
- UDP-N-acetyl-alpha-D-glucosamine <=> UDP-N-acetyl-D-mannosamine (R00420, EC 5.1.3.14). Catalysed by UDP-N-acetylglucosamine 2-epimerase (non-hydrolysing): AMOR_22860.
- Hexadecanoic acid <=> Palmitoyl-CoA. ATP + Hexadecanoic acid + CoA <=> AMP + Palmitoyl-CoA + Diphosphate (R01280, EC 6.2.1.3). Catalysed by long-chain-fatty-acid---CoA ligase: AMOR_04950, AMOR_05620, AMOR_20570, AMOR_36480, AMOR_46350.
- Ubiquinone + NADH + H+ => Ubiquinol + NAD+. Ubiquinone + NADH + H+ + 4 H+ <=> Ubiquinol + NAD+ + 4 H+ (R11945, EC 7.1.1.2). Catalysed by NADH-quinone oxidoreductase subunit A: nuoA1 (AMOR_08480), AMOR_08490; NADH-quinone oxidoreductase subunit B: AMOR_08470, AMOR_08500; NADH-quinone oxidoreductase subunit C: nuoC_1 (AMOR_08460), nuoC_2 (AMOR_08510); NADH-quinone oxidoreductase subunit D: nuoD_1 (AMOR_08450), nuoD_2 (AMOR_08520); NADH-quinone oxidoreductase subunit E: AMOR_23190; NADH-quinone oxidoreductase subunit F: nuoF (AMOR_23180); NADH-quinone oxidoreductase subunit G: nuoG (AMOR_08440); NADH-quinone oxidoreductase subunit H: nuoH (AMOR_08530); NADH-quinone oxidoreductase subunit I: AMOR_08420; NADH-quinone oxidoreductase subunit J: nuoJ (AMOR_23170); NADH-quinone oxidoreductase subunit K: nuoK (AMOR_08560), nuoK1 (AMOR_23160); NADH-quinone oxidoreductase subunit L: nuoL-1 (AMOR_20410); NADH-quinone oxidoreductase subunit M: ndhD (AMOR_08580), nuoM-1 (AMOR_20400); NADH-quinone oxidoreductase subunit N: ndhB (AMOR_08590), nuoN-1 (AMOR_20390); bidirectional [NiFe] hydrogenase diaphorase subunit: AMOR_47680; bidirectional [NiFe] hydrogenase diaphorase subunit: hoxF (AMOR_47670); bidirectional [NiFe] hydrogenase diaphorase subunit: AMOR_47660.
- D-Ribose 5-phosphate <=> 5-Phospho-alpha-D-ribose 1-diphosphate. ATP + D-Ribose 5-phosphate <=> AMP + 5-Phospho-alpha-D-ribose 1-diphosphate (R01049, EC 2.7.6.1). Catalysed by ribose-phosphate pyrophosphokinase: AMOR_12700, prsA (AMOR_26470).
- 2-Oxoadipate <=> Glutaryl-CoA. 2-Oxoadipate + CoA + NAD+ <=> Glutaryl-CoA + CO2 + NADH + H+ (R01933, EC 1.2.1.-). Catalysed by dihydrolipoyl dehydrogenase: AMOR_56680; 2-oxoglutarate dehydrogenase E2 component (dihydrolipoamide succinyltransferase): AMOR_34510.
- Malonyl-[acyl-carrier protein] + Hexadecanoyl-[acp] <=> 3-Oxostearoyl-[acp]. Hexadecanoyl-[acp] + Malonyl-[acyl-carrier protein] <=> 3-Oxostearoyl-[acp] + Acyl-carrier protein + CO2 (R07762, EC 2.3.1.179). Catalysed by 3-oxoacyl-[acyl-carrier-protein] synthase II: fabF-2.
- 3-Oxostearoyl-[acp] <=> (3R)-3-Hydroxyoctadecanoyl-[acyl-carrier protein]. 3-Oxostearoyl-[acp] + NADPH + H+ <=> (3R)-3-Hydroxyoctadecanoyl-[acyl-carrier protein] + NADP+ (R07763, EC 1.1.1.100). Catalysed by 3-oxoacyl-[acyl-carrier protein] reductase: AMOR_02330, AMOR_21510, speA_1, AMOR_41260, AMOR_48510, fabG_2, AMOR_51080.
- (3R)-3-Hydroxyoctadecanoyl-[acyl-carrier protein] <=> (2E)-Octadecenoyl-[acp]. (3R)-3-Hydroxyoctadecanoyl-[acyl-carrier protein] <=> (2E)-Octadecenoyl-[acp] + H2O (R07764, EC 2.3.1.-, 4.2.1.-). Catalysed by 3-hydroxyacyl-[acyl-carrier-protein] dehydratase: fabZ.
- (2E)-Octadecenoyl-[acp] <=> Octadecanoyl-[acyl-carrier protein]. (2E)-Octadecenoyl-[acp] + NADH + H+ <=> Octadecanoyl-[acyl-carrier protein] + NAD+ (R07765, EC 1.3.1.9). Catalysed by enoyl-[acyl-carrier protein] reductase I: AMOR_11920.
- Retinol <=> Retinal. Retinol + NAD+ <=> Retinal + NADH + H+ (R02124, EC 1.1.1.1). Catalysed by alcohol dehydrogenase: AMOR_47090; alcohol dehydrogenase, propanol-preferring: AMOR_03230, AMOR_21680.
- CoA <=> Acyl-carrier protein. CoA + Apo-[acyl-carrier protein] <=> Adenosine 3',5'-bisphosphate + Acyl-carrier protein (R01625, EC 2.7.8.7). Catalysed by holo-[acyl-carrier protein] synthase: acpS (AMOR_53470).
- Pantetheine 4'-phosphate <=> Dephospho-CoA. Dephospho-CoA + H2O <=> Pantetheine 4'-phosphate + AMP (R03036, EC 3.6.1.9). Catalysed by nucleoside triphosphate diphosphatase: mazG (AMOR_48990).
- Acetoacetyl-CoA <=> Acetoacetate. Succinyl-CoA + Acetoacetate <=> Succinate + Acetoacetyl-CoA (R00410, EC 2.8.3.5). Catalysed by 3-oxoacid CoA-transferase subunit A: scoA (AMOR_05900); 3-oxoacid CoA-transferase subunit B: dhcB (AMOR_05890).
- Acetoacetyl-CoA <=> (S)-3-Hydroxybutanoyl-CoA. (S)-3-Hydroxybutanoyl-CoA + NADP+ <=> Acetoacetyl-CoA + NADPH + H+ (R01976, EC 1.1.1.157). Catalysed by 3-hydroxybutyryl-CoA dehydrogenase: AMOR_55330.
- (S)-3-Hydroxybutanoyl-CoA <=> (R)-3-Hydroxybutanoyl-CoA (R03276, EC 5.1.2.3). Catalysed by 3-hydroxyacyl-CoA dehydrogenase / enoyl-CoA hydratase / 3-hydroxybutyryl-CoA epimerase: fadJ.
- 3-Oxopropanoate <=> beta-Alanine. beta-Alanine + 2-Oxoglutarate <=> 3-Oxopropanoate + L-Glutamate (R00908, EC 2.6.1.55). Catalysed by taurine---2-oxoglutarate transaminase: AMOR_14790.
- Propanoyl-CoA <=> Propanoyl phosphate. Propanoyl-CoA + Orthophosphate <=> Propanoyl phosphate + CoA (R00921, EC 2.3.1.8). Catalysed by phosphate acetyltransferase: pta.
- Propanoyl-CoA <=> 2-Methylacetoacetyl-CoA. Propanoyl-CoA + Acetyl-CoA <=> CoA + 2-Methylacetoacetyl-CoA (R00927, EC 2.3.1.16). Catalysed by acetyl-CoA acyltransferase: AMOR_05010, fadI.
- Propanoyl-CoA <=> Enzyme N6-(S-propyldihydrolipoyl)lysine. Propanoyl-CoA + Enzyme N6-(dihydrolipoyl)lysine <=> CoA + Enzyme N6-(S-propyldihydrolipoyl)lysine (R10998, EC 2.3.1.168). Catalysed by 2-oxoisovalerate dehydrogenase E2 component (dihydrolipoyl transacylase): AMOR_56750.
- 2,5-Dichloro-4-oxohex-2-enedioate <=> 2,5-Dichloro-carboxymethylenebut-2-en-4-olide. 2,5-Dichloro-carboxymethylenebut-2-en-4-olide + H2O <=> 2,5-Dichloro-4-oxohex-2-enedioate (R06835, EC 3.1.1.45). Catalysed by carboxymethylenebutenolidase: AMOR_40290.
- Fumarate <=> L-Aspartate. L-Aspartate <=> Fumarate + Ammonia (R00490, EC 4.3.1.1). Catalysed by aspartate ammonia-lyase: aspA_1 (AMOR_08930), aspA_2 (AMOR_09250).
- L-Glutamate <=> L-Glutamine. L-Glutamine + H2O <=> L-Glutamate + Ammonia (R00256, EC 3.5.1.2, 6.3.5.5). Catalysed by carbamoyl-phosphate synthase large subunit: carB; carbamoyl-phosphate synthase small subunit: carA; phosphoribosylformylglycinamidine synthase subunit PurQ / glutaminase: purQ.
- L-Glutamate <=> D-Glutamate (R00260, EC 5.1.1.3). Catalysed by glutamate racemase: murI_1 (AMOR_17580), murI_2 (AMOR_33160).
- 2-Oxoglutarate <=> L-Glutamate. 2 L-Glutamate + NADP+ <=> L-Glutamine + 2-Oxoglutarate + NADPH + H+ (R00114, EC 1.4.1.13). Catalysed by glutamate synthase (NADPH) large chain: gltB; glutamate synthase (NADPH) small chain: gltD.
- L-Glutamate <=> (S)-1-Pyrroline-5-carboxylate. (S)-1-Pyrroline-5-carboxylate + NAD+ + 2 H2O <=> L-Glutamate + NADH + H+ (R00707, EC 1.2.1.88). Catalysed by 1-pyrroline-5-carboxylate dehydrogenase: pruA.
- 2-Oxoglutarate <=> L-Glutamate. L-Glutamate + NAD+ + H2O <=> 2-Oxoglutarate + Ammonia + NADH + H+ (R00243, EC 1.4.1.2, 1.4.1.3). Catalysed by glutamate dehydrogenase (NAD(P)+): AMOR_56170; glutamate dehydrogenase: AMOR_14780.
- (4R)-4-Hydroxy-2-oxoglutarate <=> L-erythro-4-Hydroxyglutamate. L-erythro-4-Hydroxyglutamate + 2-Oxoglutarate <=> (4R)-4-Hydroxy-2-oxoglutarate + L-Glutamate (R05052, EC 2.6.1.1). Catalysed by aspartate aminotransferase: AMOR_41840.
- L-erythro-4-Hydroxyglutamate <=> L-1-Pyrroline-3-hydroxy-5-carboxylate. L-1-Pyrroline-3-hydroxy-5-carboxylate + NAD+ + 2 H2O <=> L-erythro-4-Hydroxyglutamate + NADH + H+ (R04444, EC 1.2.1.88). Catalysed by 1-pyrroline-5-carboxylate dehydrogenase: pruA.
- L-erythro-4-Hydroxyglutamate <=> L-1-Pyrroline-3-hydroxy-5-carboxylate. L-1-Pyrroline-3-hydroxy-5-carboxylate + NADP+ + 2 H2O <=> L-erythro-4-Hydroxyglutamate + NADPH + H+ (R04445, EC 1.2.1.88). Catalysed by 1-pyrroline-5-carboxylate dehydrogenase: pruA.
- L-erythro-4-Hydroxyglutamate <=> L-4-Hydroxyglutamate semialdehyde. L-erythro-4-Hydroxyglutamate + NADH + H+ <=> L-4-Hydroxyglutamate semialdehyde + NAD+ + H2O (R05051, EC 1.2.1.88). Catalysed by 1-pyrroline-5-carboxylate dehydrogenase: pruA.
- Glyoxylate <=> Glycolate. Glycolate + Acceptor <=> Glyoxylate + Reduced acceptor (R00476, EC 1.1.99.14). Catalysed by glycolate dehydrogenase FAD-linked subunit: glcD, glcD-1; glycolate dehydrogenase iron-sulfur subunit: glcF.
- L-Serine + Glyoxylate <=> Glycine + Hydroxypyruvate. L-Serine + Pyruvate <=> Hydroxypyruvate + L-Alanine (R00585, EC 2.6.1.51). Catalysed by alanine-glyoxylate transaminase / serine-glyoxylate transaminase / serine-pyruvate transaminase: AMOR_43750.
- Hydroxypyruvate <=> 2-Hydroxy-3-oxopropanoate (R01394, EC 5.3.1.22). Catalysed by hydroxypyruvate isomerase: AMOR_45000.
- Glycine <=> L-2-Amino-3-oxobutanoic acid. Acetyl-CoA + Glycine <=> CoA + L-2-Amino-3-oxobutanoic acid (R00371, EC 2.3.1.29). Catalysed by glycine C-acetyltransferase: kbl (AMOR_01040).
- Glycine <=> L-Threonine. L-Threonine <=> Glycine + Acetaldehyde (R00751, EC 4.1.2.48). Catalysed by threonine aldolase: ybjU (AMOR_15130), ltaE (AMOR_36740).
- L-Threonine <=> L-2-Amino-3-oxobutanoic acid. L-Threonine + NAD+ <=> L-2-Amino-3-oxobutanoic acid + NADH + H+ (R01465, EC 1.1.1.103). Catalysed by threonine 3-dehydrogenase: tdh (AMOR_01050).
- alpha-Aminopropiononitrile <=> Alanine. alpha-Aminopropiononitrile + 2 H2O <=> Alanine + Ammonia (R03542, EC 3.5.5.1). Catalysed by nitrilase: AMOR_40430.
- gamma-Amino-gamma-cyanobutanoate <=> Glutamate. gamma-Amino-gamma-cyanobutanoate + 2 H2O <=> Glutamate + Ammonia (R01887, EC 3.5.5.1). Catalysed by nitrilase: AMOR_40430.
- Acetate <=> Acetyl adenylate. ATP + Acetate <=> Diphosphate + Acetyl adenylate (R00316, EC 6.2.1.1). Catalysed by acetyl-CoA synthetase: AMOR_12510, AMOR_12570, AMOR_38540, AMOR_50450.
- Acetyl adenylate <=> Acetyl-CoA. Acetyl adenylate + CoA <=> AMP + Acetyl-CoA (R00236, EC 6.2.1.1). Catalysed by acetyl-CoA synthetase: AMOR_12510, AMOR_12570, AMOR_38540, AMOR_50450.
- (S)-Lactate <=> (R)-Lactate (R01450, EC 5.1.2.1). Catalysed by lactate racemase: AMOR_31000, AMOR_45190.
- Acetyl phosphate <=> Acetate. Acetyl phosphate + H2O <=> Acetate + Orthophosphate (R00317, EC 3.6.1.7). Catalysed by acylphosphatase: acyP (AMOR_33480).
- Pyruvate <=> (R)-Lactate. (R)-Lactate + Acceptor <=> Pyruvate + Reduced acceptor (R00297, EC 1.1.99.6). Catalysed by D-lactate dehydrogenase: AMOR_00360.
- Pyruvate <=> L-Cysteine. L-Cysteine + H2O <=> Hydrogen sulfide + Pyruvate + Ammonia (R00782, EC 4.4.1.1). Catalysed by cystathionine gamma-lyase: metB_2.
- L-Cystine <=> Thiocysteine. L-Cystine + H2O <=> Pyruvate + Ammonia + Thiocysteine (R02408, EC 4.4.1.1). Catalysed by cystathionine gamma-lyase: metB_2.
- L-Cysteate <=> 3-Sulfopyruvate. L-Cysteate + 2-Oxoglutarate <=> 3-Sulfopyruvate + L-Glutamate (R02433, EC 2.6.1.1). Catalysed by aspartate aminotransferase: AMOR_41840.
- D-Alanine <=> D-Alanyl-D-alanine. ATP + 2 D-Alanine <=> ADP + Orthophosphate + D-Alanyl-D-alanine (R01150, EC 6.3.2.4). Catalysed by D-alanine-D-alanine ligase: ddl (AMOR_16870).
- Pyruvate <=> Mercaptopyruvate. Mercaptopyruvate + Thioredoxin <=> Hydrogen sulfide + Pyruvate + Thioredoxin disulfide (R03105, EC 2.8.1.2). Catalysed by thiosulfate/3-mercaptopyruvate sulfurtransferase: AMOR_47130.
- D-Cysteine <=> Pyruvate. D-Cysteine + H2O <=> Hydrogen sulfide + Ammonia + Pyruvate (R01874, EC 4.4.1.15). Catalysed by D-cysteine desulfhydrase: AMOR_52830.
- Pyruvate <=> Acetate. Pyruvate + Ubiquinone + H2O <=> Acetate + Ubiquinol + CO2 (R03145, EC 1.2.5.1). Catalysed by pyruvate dehydrogenase (quinone): AMOR_34780.
- 3-Sulfinylpyruvate <=> 3-Sulfino-L-alanine. 3-Sulfino-L-alanine + 2-Oxoglutarate <=> 3-Sulfinylpyruvate + L-Glutamate (R02619, EC 2.6.1.1). Catalysed by aspartate aminotransferase: AMOR_41840.
- L-Cysteine + [Enzyme]-cysteine <=> [Enzyme]-S-sulfanylcysteine. [Enzyme]-cysteine + L-Cysteine <=> [Enzyme]-S-sulfanylcysteine + L-Alanine (R07460, EC 2.8.1.7). Catalysed by cysteine desulfurase: iscS (AMOR_32370), AMOR_38100.
- Taurine <=> Sulfoacetaldehyde. Taurine + 2-Oxoglutarate <=> Sulfoacetaldehyde + L-Glutamate (R01684, EC 2.6.1.55). Catalysed by taurine---2-oxoglutarate transaminase: AMOR_14790.
- Mercaptopyruvate <=> L-Cysteine. L-Cysteine + 2-Oxoglutarate <=> Mercaptopyruvate + Glutamate (R00896, EC 2.6.1.1). Catalysed by aspartate aminotransferase: AMOR_41840.
- Phosphoenolpyruvate <=> Pyruvate. Nucleoside triphosphate + Pyruvate <=> NDP + Phosphoenolpyruvate (R02320, EC 2.7.1.40). Catalysed by pyruvate kinase: AMOR_23630.
- Oxaloacetate <=> L-Aspartate. L-Aspartate + H2O + Oxygen <=> Oxaloacetate + Ammonia + Hydrogen peroxide (R00357, EC 1.4.3.16). Catalysed by L-aspartate oxidase: nadB.
- Glyoxylate <=> Glycolate. Glycolate + NAD+ <=> Glyoxylate + NADH + H+ (R00717, EC 1.1.1.26). Catalysed by glyoxylate reductase: AMOR_56910.
- 2-Oxoglutarate <=> Succinyl-CoA. 2-Oxoglutarate + CoA + NAD+ <=> Succinyl-CoA + CO2 + NADH + H+ (R08549, EC 1.2.1.105). Catalysed by 2-oxoglutarate dehydrogenase E1 component: sucA; dihydrolipoyl dehydrogenase: AMOR_56680; 2-oxoglutarate dehydrogenase E2 component (dihydrolipoamide succinyltransferase): AMOR_34510.
- D-Glutamate <=> D-Glutamine. D-Glutamine + H2O <=> D-Glutamate + Ammonia (R01579, EC 3.5.1.2). Catalysed by phosphoribosylformylglycinamidine synthase subunit PurQ / glutaminase: purQ.
- 2-Methylpropanoyl-CoA <=> 2-Methylprop-2-enoyl-CoA. 2-Methylpropanoyl-CoA + Acceptor <=> 2-Methylprop-2-enoyl-CoA + Reduced acceptor (R02661, EC 1.3.8.1, 1.3.8.7). Catalysed by butyryl-CoA dehydrogenase: mmgC, AMOR_55310; acyl-CoA dehydrogenase: AMOR_09790.
- 2-Methylprop-2-enoyl-CoA <=> (S)-3-Hydroxyisobutyryl-CoA. 2-Methylprop-2-enoyl-CoA + H2O <=> (S)-3-Hydroxyisobutyryl-CoA (R04224, EC 4.2.1.17). Catalysed by 3-hydroxyacyl-CoA dehydrogenase / enoyl-CoA hydratase / 3-hydroxybutyryl-CoA epimerase: fadJ.
- (S)-Methylmalonate semialdehyde <=> Propanoyl-CoA. (S)-Methylmalonate semialdehyde + CoA + NAD+ <=> Propanoyl-CoA + CO2 + NADH + H+ (R00935, EC 1.2.1.27). Catalysed by malonate-semialdehyde dehydrogenase (acetylating) / methylmalonate-semialdehyde dehydrogenase: mmsA-1_1, mmsA-1_2.
- 2-Methylpropanoyl-CoA <=> [Dihydrolipoyllysine-residue (2-methylpropanoyl)transferase] S-(2-methylpropanoyl)dihydrolipoyllysine. 2-Methylpropanoyl-CoA + Enzyme N6-(dihydrolipoyl)lysine <=> CoA + [Dihydrolipoyllysine-residue (2-methylpropanoyl)transferase] S-(2-methylpropanoyl)dihydrolipoyllysine (R02662, EC 2.3.1.168). Catalysed by 2-oxoisovalerate dehydrogenase E2 component (dihydrolipoyl transacylase): AMOR_56750.
- Phenylpyruvate <=> 2-Hydroxyphenylacetate. Phenylpyruvate + Oxygen <=> 2-Hydroxyphenylacetate + CO2 (R01372, EC 1.13.11.27). Catalysed by 4-hydroxyphenylpyruvate dioxygenase: AMOR_38270.
- 2-Phenylacetamide <=> Phenylacetic acid. 2-Phenylacetamide + H2O <=> Phenylacetic acid + Ammonia (R02540, EC 3.5.1.4). Catalysed by amidase: AMOR_40160.
- L-Phenylalanine <=> Phenethylamine. L-Phenylalanine <=> Phenethylamine + CO2 (R00699, EC 4.1.1.28). Catalysed by aromatic-L-amino-acid/L-tryptophan decarboxylase: AMOR_06780, AMOR_44450.
- L-Phenylalanine <=> L-Tyrosine. Tetrahydrobiopterin + L-Phenylalanine + Oxygen <=> Dihydrobiopterin + L-Tyrosine + H2O (R01795, EC 1.14.16.1). Catalysed by phenylalanine-4-hydroxylase: AMOR_48260.
- Itaconate <=> Itaconyl-CoA. ATP + Itaconate + CoA <=> ADP + Orthophosphate + Itaconyl-CoA (R02404, EC 6.2.1.5). Catalysed by succinyl-CoA synthetase alpha subunit: sucD_1, sucD_2; succinyl-CoA synthetase beta subunit: sucC_1, sucC_2.
- 2-Deoxy-5-keto-D-gluconic acid 6-phosphate <=> 2-Deoxy-5-keto-D-gluconic acid. 2-Deoxy-5-keto-D-gluconic acid + ATP <=> 2-Deoxy-5-keto-D-gluconic acid 6-phosphate + ADP (R05661, EC 2.7.1.92). Catalysed by 5-dehydro-2-deoxygluconokinase: AMOR_43920.
- D-Fructose 6-phosphate <=> D-Fructose 1,6-bisphosphate. Diphosphate + D-Fructose 6-phosphate <=> Orthophosphate + D-Fructose 1,6-bisphosphate (R00764, EC 2.7.1.90). Catalysed by ATP-dependent phosphofructokinase / diphosphate-dependent phosphofructokinase: AMOR_00760.
- D-Ribulose 5-phosphate <=> D-Ribulose. ATP + D-Ribulose <=> ADP + D-Ribulose 5-phosphate (R01526, EC 2.7.1.16). Catalysed by ribulokinase: AMOR_04150.
- GTP <=> GMP. GTP + H2O <=> GMP + Diphosphate (R00426, EC 3.6.1.9). Catalysed by nucleoside triphosphate diphosphatase: mazG.
- GTP <=> Guanosine 3'-diphosphate 5'-triphosphate. ATP + GTP <=> AMP + Guanosine 3'-diphosphate 5'-triphosphate (R00429, EC 2.7.6.5). Catalysed by GTP diphosphokinase / guanosine-3',5'-bis(diphosphate) 3'-diphosphatase: relA (AMOR_08240).

This pathway is Metabolic pathways - Anaeromyxobacter oryzae.
KEGG pathway aory01100
